One subsystem of 947_or_mb1_mdr_rdr_dp_mb2_lib_bz_fix (JorgeAEP/JorgeEspejel_MasterThesis), a genome-scale metabolic model of an organism or community that the file does not name: 5 reactions and 3 genes.
The model file names no subsystems; reactions are grouped by the subsystem or pathway that their identifiers have in BiGG, VMH, KEGG or MetaCyc, so a group may be only a fragment of its pathway.

1. H2CPD
   4-Methyl-2-oxopentanoate + 2 H+ + NADH -> (R)-2-hydroxyisocaproate + NAD+  (cytosol)

2. H2CT
   CoA + (R)-2-hydroxyisocaproate -> H2O + (R)-2-hydroxyisocaproyl-CoA  (cytosol)
   Genes: BCAAOG_03415

3. H2CD
   H+ + (R)-2-hydroxyisocaproyl-CoA -> H2O + 2-Isocaprenoyl-CoA  (cytosol)
   Genes: BCAAOG_00313

4. L2OA
   H+ + 2-Isocaprenoyl-CoA + NADH -> 2-Isocaproyl-CoA + NAD+  (cytosol)
   Genes: BCAAOG_03057

5. ICCT
   H2O + 2-Isocaproyl-CoA -> CoA + H+ + Isocaproate  (cytosol)
   Genes: BCAAOG_03415

Subsystem: Leucine Fermentation